Nucleotide interconversion in Enterococcus faecium E4215
Subsystem of AGORA2 Enterococcus faecium E4215, a genome-scale metabolic model of Enterococcus faecium E4215, version 2.01. It holds 57 reactions and 31 genes.

1. Adenylate Kinase, EC 2.7.4.3
   AMP + ATP ⇌ 2 ADP  (cytosol)
   Genes: 1138929.3.847_17.peg
   Rhea 12976; KEGG R00127; MetaNetX MNXR95450

2. Adentylate Kinase (GTP), EC 2.7.4.10, 2.7.4.4
   AMP + GTP ⇌ ADP + GDP  (cytosol)
   Genes: 1138929.3.847_17.peg
   MetaNetX MNXR95452

3. Adenylate Cyclase, EC 4.6.1.1
   ATP → 3,5-cyclic AMP(1-) + Diphosphate  (cytosol)
   Genes: OKY_RS13420 or OKY_RS13420
   Rhea 15392; KEGG R00089; MetaNetX MNXR95444

4. ADPribose Diphosphatase, EC 3.6.1.13
   ADPribose + H2O → AMP + 2 H+ + alpha-D-Ribose 5-phosphate  (cytosol)
   Genes: OKY_RS09075
   MetaNetX MNXR95480

5. 3, 5-Bisphosphate Nucleotidase, EC 3.1.3.7, 3.1.3.97
   H2O + adenosine 3,5-bismonophosphate(4-) → AMP + phosphate  (cytosol)
   Rhea 10043; KEGG R00188; MetaNetX MNXR96321

6. ATPcytidine 5-Phosphotransferase, EC 2.7.1.213, 2.7.1.48
   ATP + Cytidine → ADP + CMP + H+  (cytosol)
   Genes: OKY_RS10625
   Rhea 24677; KEGG R00513; MetaNetX MNXR97041

7. cytidine kinase (GTP), EC 2.7.1.213, 2.7.1.48
   Cytidine + GTP → CMP + GDP + H+  (cytosol)
   Genes: OKY_RS10625
   Rhea 28165; KEGG R00517; MetaNetX MNXR97042

8. Cytidylate Kinase (CMP), EC 2.7.4.14, 2.7.4.25
   ATP + CMP ⇌ ADP + CDP  (cytosol)
   Genes: OKY_RS16935
   Rhea 11603; KEGG R00512; MetaNetX MNXR97047

9. adenylate kinase (CTP)
   AMP + CTP ⇌ ADP + CDP  (cytosol)
   Genes: 1138929.3.847_17.peg

10. Nucleoside-Diphosphate Kinase (ATP:CDP), EC 2.7.4.6
   ATP + CDP ⇌ ADP + CTP  (cytosol)
   Genes: OKY_RS08715
   Rhea 25240; KEGG R00570; MetaNetX MNXR101936

11. ribonucleoside-triphosphate reductase (CTP), EC 1.17.4.2
   CTP + Reduced thioredoxin → dCTP + H2O + Oxidized thioredoxin  (cytosol)
   Genes: OKY_RS15380
   KEGG R02022; MetaNetX MNXR104076

12. adenylate kinase (dCTP)
   AMP + dCTP ⇌ ADP + dCDP  (cytosol)
   Genes: 1138929.3.847_17.peg

13. Cytidylate Kinase (dCMP), EC 2.7.4.13, 2.7.4.14, 2.7.4.25
   ATP + dCMP ⇌ ADP + dCDP  (cytosol)
   Genes: OKY_RS16935
   Rhea 25097; KEGG R01665; MetaNetX MNXR97053

14. Nucleoside-Diphosphate Kinase (ATP:dCDP), EC 2.7.4.6
   ATP + dCDP ⇌ ADP + dCTP  (cytosol)
   Genes: OKY_RS08715
   Rhea 27681; KEGG R02326; MetaNetX MNXR101939

15. Ribonucleoside-Diphosphate Reductase (CDP), EC 1.17.4.1
   CDP + Reduced thioredoxin → dCDP + H2O + Oxidized thioredoxin  (cytosol)
   Genes: OKY_RS13615 and OKY_RS08625 and OKY_RS13610
   KEGG R02024; MetaNetX MNXR104064

16. Deoxyadenosine Kinase, EC 2.7.1.145, 2.7.1.74, 2.7.1.76
   ATP + 2-deoxyadenosine → ADP + dAMP(2-) + H+  (cytosol)
   Genes: (OKY_RS08755 or OKY_RS11555 or OKY_RS10810) and (OKY_RS10810 or OKY_RS11555 or OKY_RS08755)
   Rhea 23455; KEGG R02089; MetaNetX MNXR97079

17. ATP:AMP Phosphotransferase Ec:2.7.4.11
   ATP + dAMP(2-) ⇌ ADP + dADP  (cytosol)
   Genes: OKY_RS10175
   MetaNetX MNXR68634

18. adenylate kinase (dATP)
   AMP + dATP ⇌ ADP + dADP  (cytosol)
   Genes: 1138929.3.847_17.peg

19. guanylate kinase (GMPdATP), EC 2.7.4.8
   dATP + GMP ⇌ dADP + GDP  (cytosol)
   Genes: OKY_RS12805 or OKY_RS15870
   MetaNetX MNXR69139

20. Nucleoside-Diphosphate Kinase (ATP:dADP), EC 2.7.4.6
   ATP + dADP ⇌ ADP + dATP  (cytosol)
   Genes: OKY_RS08715
   Rhea 27677; KEGG R01137; MetaNetX MNXR101940

21. Deoxyuridine Kinase (ATP:Deoxyuridine), EC 2.7.1.145, 2.7.1.21
   ATP + Deoxyuridine → ADP + dUMP + H+  (cytosol)
   Genes: OKY_RS14015
   Rhea 28209; KEGG R02099; MetaNetX MNXR97817

22. Thymidylate Synthase, EC 2.1.1.45
   dUMP + 5,10-Methylenetetrahydrofolate → 7,8-Dihydrofolate + dTMP  (cytosol)
   Genes: 1138929.3.2261_20.peg
   KEGG R02101; MetaNetX MNXR104889

23. DTMP Kinase, EC 2.7.4.12, 2.7.4.13, 2.7.4.9
   ATP + dTMP → ADP + dTDP  (cytosol)
   Genes: OKY_RS15420
   Rhea 13520; KEGG R02094; MetaNetX MNXR97804

24. adenylate kinase (dTTP)
   AMP + dTTP ⇌ ADP + dTDP  (cytosol)
   Genes: 1138929.3.847_17.peg

25. Nucleoside-Diphosphate Kinase (ATP:dTDP), EC 2.7.4.6
   ATP + dTDP ⇌ ADP + dTTP  (cytosol)
   Genes: OKY_RS08715
   Rhea 27685; KEGG R02093; MetaNetX MNXR101937

26. Deoxyuridine Phosphorylase, EC 2.4.2.1, 2.4.2.2, 2.4.2.3, 2.4.2.4
   Deoxyuridine + phosphate ⇌ 2-Deoxy-D-ribose 1-phosphate + uracil  (cytosol)
   Genes: (OKY_RS10025 or OKY_RS10020) or OKY_RS09980
   Rhea 22827; KEGG R02484; MetaNetX MNXR97818

27. Nucleoside-Diphosphate Kinase (ATP:GDP), EC 2.7.4.6
   ATP + GDP ⇌ ADP + GTP  (cytosol)
   Genes: OKY_RS08715
   Rhea 27689; KEGG R00330; MetaNetX MNXR96119

28. Nucleoside-Diphosphate Kinase (ATP:UDP), EC 2.7.4.6
   ATP + UDP ⇌ ADP + UTP  (cytosol)
   Genes: 1138929.3.603_16.peg
   Rhea 25101; KEGG R00156; MetaNetX MNXR101935

29. CTP Synthase (NH3), EC 6.3.4.2
   ATP + Ammonium + UTP → ADP + CTP + 2 H+ + phosphate  (cytosol)
   Genes: OKY_RS15525
   Rhea 16600; KEGG R00571; MetaNetX MNXR96944

30. UTPcytidine 5-phosphotransferase, EC 2.7.1.48
   Cytidine + UTP → CMP + H+ + UDP  (cytosol)
   Genes: OKY_RS10625
   MetaNetX MNXR73672

31. ribonucleoside-triphosphate reductase (UTP), EC 1.17.4.2
   Reduced thioredoxin + UTP → dUTP + H2O + Oxidized thioredoxin  (cytosol)
   Genes: OKY_RS15380
   KEGG R02023; MetaNetX MNXR104079

32. adenylate kinase (dUTP)
   AMP + dUTP ⇌ ADP + dUDP  (cytosol)
   Genes: 1138929.3.847_17.peg

33. Nucleoside-Diphosphate Kinase (ATP:dUDP), EC 2.7.4.6
   ATP + dUDP ⇌ ADP + dUTP  (cytosol)
   Genes: OKY_RS08715
   Rhea 28585; KEGG R02331; MetaNetX MNXR101938

34. Uridine triphosphate:AMP phosphotransferase, EC 2.7.4.10
   AMP + UTP ⇌ ADP + UDP  (cytosol)
   Genes: 1138929.3.847_17.peg
   MetaNetX MNXR73615

35. Purine-Nucleoside Phosphorylase (Adenosine), EC 2.4.2.1
   Adenosine + phosphate ⇌ Adenine + alpha-D-Ribose 1-phosphate  (cytosol)
   Genes: OKY_RS10025 or OKY_RS10020
   Rhea 27645; KEGG R01561; MetaNetX MNXR103343

36. adenine deaminase, EC 3.5.4.2
   Adenine + H2O + H+ → Hypoxanthine + Ammonium  (cytosol)
   Genes: OKY_RS13225
   Rhea 23691; KEGG R01244; MetaNetX MNXR95443

37. Purine-Nucleoside Phosphorylase (Xanthosine), EC 2.4.2.-, 2.4.2.1
   phosphate + xanthosine ⇌ alpha-D-Ribose 1-phosphate + Xanthine  (cytosol)
   Genes: OKY_RS10025 or OKY_RS10020
   Rhea 27641; KEGG R02297; MetaNetX MNXR103349

38. Ribonucleoside-Diphosphate Reductase (ADP), EC 1.17.4.1
   ADP + Reduced thioredoxin → dADP + H2O + Oxidized thioredoxin  (cytosol)
   Genes: OKY_RS13610 and OKY_RS08625 and OKY_RS13615
   KEGG R02017; MetaNetX MNXR104060

39. Ribonucleoside-Diphosphate Reductase (GDP), EC 1.17.4.1
   GDP + Reduced thioredoxin → dGDP + H2O + Oxidized thioredoxin  (cytosol)
   Genes: OKY_RS08625 and OKY_RS13615 and OKY_RS13610
   KEGG R02019; MetaNetX MNXR104062

40. adenylate kinase (dGTP)
   AMP + dGTP ⇌ ADP + dGDP  (cytosol)
   Genes: 1138929.3.847_17.peg

41. Deoxyguanylate Kinase (dGMP:ATP), EC 2.7.4.12, 2.7.4.13, 2.7.4.8
   ATP + dGMP ⇌ ADP + dGDP  (cytosol)
   Genes: OKY_RS15870 or OKY_RS12805
   Rhea 12700; KEGG R02090; MetaNetX MNXR97320

42. Nucleoside-Diphosphate Kinase (ATP:dGDP), EC 2.7.4.6
   ATP + dGDP ⇌ ADP + dGTP  (cytosol)
   Genes: OKY_RS08715
   Rhea 27693; KEGG R01857; MetaNetX MNXR96118

43. Nucleoside triphosphate tripolyhydrolase, EC 3.1.5.1
   dGTP + H2O → Deoxyguanosine + triphosphate(5-)  (cytosol)
   Genes: OKY_RS08080
   MetaNetX MNXR69563

44. ATP:Deoxyguanosine 5-Phosphotransferase, EC 2.7.1.113
   ATP + Deoxyguanosine → ADP + dGMP + H+  (cytosol)
   Genes: (OKY_RS10810 or OKY_RS08755 or OKY_RS11555) and (OKY_RS11555 or OKY_RS08755 or OKY_RS10810)
   MetaNetX MNXR1527

45. adenylate kinase (Inorganic triphosphate), EC 2.7.4.3
   AMP + triphosphate(5-) ⇌ ADP + Diphosphate  (cytosol)
   Genes: OKY_RS10175
   MetaNetX MNXR480

46. Ribonucleoside-Diphosphate Reductase (UDP), EC 1.17.4.1
   Reduced thioredoxin + UDP → dUDP + H2O + Oxidized thioredoxin  (cytosol)
   Genes: OKY_RS13610 and OKY_RS08625 and OKY_RS13615
   KEGG R02018; MetaNetX MNXR104066

47. ribonucleoside-triphosphate reductase (ATP), EC 1.17.4.2
   ATP + Reduced thioredoxin → dATP + H2O + Oxidized thioredoxin  (cytosol)
   Genes: OKY_RS15380
   KEGG R02014; MetaNetX MNXR104070

48. ribonucleoside-triphosphate reductase (GTP), EC 1.17.4.2
   GTP + Reduced thioredoxin → dGTP + H2O + Oxidized thioredoxin  (cytosol)
   Genes: OKY_RS15380
   KEGG R02020; MetaNetX MNXR104073

49. Thymidine Kinase (ATP:Thymidine), EC 2.7.1.145, 2.7.1.21
   ATP + Thymidine → ADP + dTMP + H+  (cytosol)
   Genes: OKY_RS14015
   KEGG R01567; MetaNetX MNXR104885

50. uridylate kinase (UMP), EC 2.7.4.22
   ATP + UMP → ADP + UDP  (cytosol)
   Genes: 1138929.3.145_15.peg

51. Adenylosuccinate Synthase, EC 6.3.4.4
   L-aspartate + GTP + IMP → N6-(1,2-Dicarboxyethyl)-AMP + GDP + 2 H+ + phosphate  (cytosol)
   Genes: 1138929.3.780.peg
   Rhea 15756; KEGG R01135; MetaNetX MNXR95495

52. ITPcytidine 5-phosphotransferase, EC 2.7.4.14
   Cytidine + ITP(3-) → CMP + H+ + IDP(3-)  (cytosol)
   Genes: OKY_RS16935
   MetaNetX MNXR73711

53. Nucleoside-Diphosphate Kinase (ATP:IDP), EC 2.7.4.6
   ATP + IDP(3-) ⇌ ADP + ITP(3-)  (cytosol)
   Genes: OKY_RS08715
   Rhea 30350; KEGG R00722; MetaNetX MNXR101941

54. Guanylate Kinase (GMP:ATP), EC 2.7.4.8
   ATP + GMP ⇌ ADP + GDP  (cytosol)
   Genes: OKY_RS15870 or OKY_RS12805
   Rhea 20783; KEGG R00332; MetaNetX MNXR100144

55. GMP Reductase, EC 1.7.1.7
   GMP + 2 H+ + NADPH → IMP + NADP+ + Ammonium  (cytosol)
   Genes: 1138929.3.1203.peg
   Rhea 17188; KEGG R01134; MetaNetX MNXR100382

56. IMP Dehydrogenase, EC 1.1.1.205
   H2O + IMP + NAD+ → H+ + NADH + Xanthosine 5-phosphate  (cytosol)
   Genes: 1138929.3.803_19.peg
   Rhea 11711; KEGG R01130; MetaNetX MNXR100830

57. GMP Synthase, EC 6.3.5.2
   ATP + L-glutamine + H2O + Xanthosine 5-phosphate → AMP + L-glutamate + GMP + 2 H+ + Diphosphate  (cytosol)
   Genes: 1138929.3.754_17.peg
   Rhea 11683; KEGG R01231; MetaNetX MNXR100384